One subsystem of 1338.85 (emmamglass/PATHGENN), a genome-scale metabolic model of Streptococcus intermedius: 12 reactions and 3 genes.
The model file names no subsystems; reactions are grouped by the subsystem or pathway that their identifiers have in BiGG, VMH, KEGG or MetaCyc, so a group may be only a fragment of its pathway.
Gene identifiers with a prefix, such as sib:SIR_0820, appear to be sequence matches in KEGG and can belong to other species.

1. Valine Transaminase, EC 2.6.1.42, 2.6.1.6
   2-Oxoglutarate + L-Valine ⇌ L-Glutamate + 3-Methyl-2-oxobutanoate  (cytosol)
   Genes: sib:SIR_0820

2. Isoleucine Transaminase, EC 2.6.1.42
   L-Isoleucine + 2-Oxoglutarate ⇌ 3MOP + L-Glutamate  (cytosol)
   Genes: sib:SIR_0820

3. BRANCHED-CHAINAMINOTRANSFERLEU-RXN, EC 2.6.1.42, 2.6.1.6, 2.6.1.67
   L-Leucine + 2-Oxoglutarate ⇌ 4MOP + L-Glutamate  (cytosol)
   Genes: sib:SIR_0820

4. 3-methyl-2-oxobutanoate dehydrogenase, 4-Methyl-2-oxopentanoate transforming, EC 1.2.4.4
   TPP + H+ + 4MOP ⇌ 3-Methyl-1-hydroxybutyl-TPP + CO2  (cytosol)
   Genes: ara:Arad_3395

5. 3-methyl-2-oxobutanoate dehydrogenase, 3-Methyl-2-oxopentanoate transforming, EC 1.2.4.4
   TPP + H+ + 3MOP ⇌ 2-Methyl-1-hydroxybutyl-TPP + CO2  (cytosol)
   Genes: ara:Arad_3395

6. 3-methyl-2-oxobutanoate dehydrogenase, EC 1.2.4.4
   TPP + H+ + 3-Methyl-2-oxobutanoate ⇌ CO2 + 2-Methyl-1-hydroxypropyl-TPP  (cytosol)
   Genes: ara:Arad_3395

7. 3-methyl-2-oxobutanoate dehydrogenase, 2-Methyl-1-hydroxypropyl-ThPP transforming, EC 1.2.4.4
   2-Methyl-1-hydroxypropyl-TPP + Lipoamide ⇌ TPP + S-(2-Methylpropionyl)-dihydrolipoamide  (cytosol)
   Genes: ara:Arad_3395

8. (S)-3-Hydroxyisobutyryl-CoA hydro-lyase, EC 4.2.1.17
   Methacrylyl-CoA + H2O ⇌ (S)-3-Hydroxyisobutyryl-CoA  (cytosol)
   Genes: dex:HWD60_13890

9. Unsaturated Acyl-Coa Hydratase, EC 4.2.1.17
   2-methyl-3-hydroxy-butyryl-CoA ⇌ Tiglyl-CoA + H2O  (cytosol)
   Genes: dex:HWD60_13890

10. 3-Methylbutanoyl-CoA:(acceptor) 2,3-oxidoreductase, EC 1.3.8.4, 1.3.99.10, 1.3.99.3
   FAD + Isovaleryl-CoA ⇌ Dimethylacryloyl-CoA + FADH2  (cytosol)

11. Enoyl-Coa Hydratase, 3-Hydroxyisovaleryl-Coa Forming, EC 4.2.1.17
   Dimethylacryloyl-CoA + H2O ⇌ 3-Hydroxyisovaleryl-CoA  (cytosol)
   Genes: dex:HWD60_13890

12. Methylglutaconyl-Coa Hydratase, EC 4.2.1.18
   HMG-CoA ⇌ H2O + 3-Methylglutaconyl-CoA  (cytosol)

Genes: sib:SIR_0820, ara:Arad_3395, dex:HWD60_13890

Subsystem: Valine, leucine and isoleucine degradation